One subsystem of AGORA2 Streptococcus agalactiae BSU247, a genome-scale metabolic model of Streptococcus agalactiae BSU247, version 2.01: 4 reactions and 3 genes.

- Dimethylallyl diphosphate + Isopentenyl diphosphate -> Geranyl diphosphate + Diphosphate in the cytosol. Dimethylallyltranstransferase (EC 2.5.1.1), encoded by unknown genes and SAG0099_RS113975.
- Geranyl diphosphate + Isopentenyl diphosphate -> Farnesyl diphosphate + Diphosphate in the cytosol. Geranyltranstransferase (EC 2.5.1.10), encoded by unknown genes and SAG0099_RS113975 and unknown gene) or SAG0099_RS113975.
- Farnesyl diphosphate + Isopentenyl diphosphate -> 2-trans,6-trans,10-trans-geranylgeranyl diphosphate(3-) + Diphosphate in the cytosol. Farnesyltranstransferase (EC 2.5.1.29), encoded by SAG0099_RS115575.
- Farnesyl diphosphate + Isopentenyl diphosphate -> Diphosphate + trans,trans,cis-Geranylgeranyl diphosphate in the cytosol. Farnesyltranstransferase (Trans, Trans, Cis-Geranylgeranyl Diphosphate-Generating) (EC 2.5.1.-), encoded by SAG0099_RS116145.

Subsystem: Cholesterol metabolism